Cell Wall/Membrane/Envelope Metabolism in an organism or community that the file does not name
Subsystem of SRR9206046.asm1 (Gibbons-Lab/2021_microbiome_course_data), a genome-scale metabolic model of an organism or community that the file does not name. It holds 3 reactions and 3 genes.
The model file names no subsystems; reactions are grouped by the subsystem or pathway that their identifiers have in BiGG, VMH, KEGG or MetaCyc, so a group may be only a fragment of its pathway.

1. Myo-inositol 1-phosphatase (MI1PP_1)
   H2O + 1D-myo-Inositol 1-phosphate -> Myo-Inositol + Phosphate  (cytosol)
   Genes: k141_11_34

2. UDP-N-acetylglucosamine 1-carboxyvinyltransferase (UAGCVT_1)
   Phosphoenolpyruvate + UDP-N-acetyl-D-glucosamine -> Phosphate + UDP-N-acetyl-3-O-(1-carboxyvinyl)-D-glucosamine  (cytosol)
   Genes: k141_64_99

3. UDP-N-acetylglucosamine-N-acetylmuramyl-(pentapeptide)pyrophosphoryl-undecaprenol N-acetylglucosamine transferase (UAGPT2_1)
   Undecaprenyl-diphospho-N-acetylmuramoyl-L-alanyl-gamma-D-glutamyl-L-lysyl-D-alanyl-D-alanine + UDP-N-acetyl-D-glucosamine <-> Undecaprenyl-diphospho-N-acetylmuramoyl-(N-acetylglucosamine)-L-alanyl-gamma-D-glutamyl-L-lysyl-D-alanyl-D-alanine + UDP + H+  (cytosol)
   Genes: k141_54_41

Genes: k141_11_34, k141_64_99, k141_54_41